AGORA 1.03 Sulfolobus solfataricus P2: Pyrimidine synthesis
Organism: Sulfolobus solfataricus P2
12 reactions and 10 genes.

- 2 ATP + L-glutamine + Water + Bicarbonate → 2 ADP + Carbamoyl phosphate + L-glutamate(1-) + 2 proton + hydrogenphosphate in the cytosol. Carbamoyl-Phosphate Synthase (Glutamine-Hydrolysing) (EC 6.3.5.5), encoded by 273057.1.peg.581 or 273057.1.peg.582.
- L-aspartate(1-) + Carbamoyl phosphate → N-Carbamoyl-L-aspartate + proton + hydrogenphosphate in the cytosol. aspartate carbamoyltransferase (EC 2.1.3.2), encoded by 273057.1.peg.558.
- (S)-dihydroorotate + Water ⇌ N-Carbamoyl-L-aspartate + proton in the cytosol. Dihydroorotase (EC 3.5.2.3), encoded by 273057.1.peg.555.
- ATP + L-glutamine + Water + UTP → ADP + CTP + L-glutamate(1-) + 2 proton + hydrogenphosphate in the cytosol. CTP Synthase (Glutamine) (EC 6.3.4.2), encoded by 273057.1.peg.180.
- (S)-dihydroorotate + Ubiquinone-8 → Orotate + Ubiquinol-8 in the cytosol. dihydoorotic acid dehydrogenase (quinone8), encoded by g.637.peg.2703.
- Orotate + 5-Phospho-alpha-D-ribose 1-diphosphate → Orotidine 5-phosphate + Diphosphate in the cytosol. Orotidine-5-phosphate pyrophosphate phosphoribosyltransferase, encoded by 273057.1.peg.559.
- proton + Orotidine 5-phosphate → carbon dioxide + UMP in the cytosol. Orotidine-5-Phosphate Decarboxylase (EC 4.1.1.23), encoded by 273057.1.peg.560.
- (S)-dihydroorotate + Menaquinone 8 → Menaquinol 8 + Orotate in the cytosol. dihydroorotic acid (menaquinone-8), encoded by g.637.peg.2703.
- (S)-dihydroorotate + Fumarate → Orotate + Succinate in the cytosol. Fumarate dependent DHORD (EC 1.3.98.1), encoded by 273057.1.peg.554.
- GTP + Thymidine → dTMP + GDP + proton in the cytosol. thymidine kinase GTPThymidine, no gene assigned.
- ATP + Uridine → ADP + proton + UMP in the cytosol. Uridine Kinase (ATP:Uridine) (EC 2.7.1.213, 2.7.1.48), no gene assigned.
- alpha-D-Ribose 5-phosphate + uracil ⇌ Water + Pseudouridine 5-phosphate in the cytosol. yUMP synthetase, encoded by unknown gene and g.637.peg.2431.